CH (cumbof/muODE): TCA cycle VIII (Chlamydia)
Organism: an organism or community that the file does not name
14 reactions and 3 genes.

reaction | equation | compartment | EC | gene rule | PMID
rxn00260_c0: L-Aspartate:2-oxoglutarate aminotransferase | 2-Oxoglutarate + L-Aspartate <=> Oxaloacetate + L-Glutamate | cytosol | 2.6.1.1, 2.6.1.57, 2.6.1.27 | CP036523_1_1807 or CP036523_1_2234 | -
rxn00493_c0: L-Phenylalanine:2-oxoglutarate aminotransferase | 2-Oxoglutarate + L-Phenylalanine <=> L-Glutamate + Phenylpyruvate | cytosol | 2.6.1.1, 2.6.1.57, 2.6.1.27 | CP036523_1_1807 or CP036523_1_2234 | -
rxn00527_c0: L-Tyrosine:2-oxoglutarate aminotransferase | 2-Oxoglutarate + L-Tyrosine <=> L-Glutamate + p-hydroxyphenylpyruvate | cytosol | 2.6.1.1, 2.6.1.57, 2.6.1.27 | CP036523_1_1807 or CP036523_1_2234 | -
rxn00647_c0: L-Cysteine:2-oxoglutarate aminotransferase | 2-Oxoglutarate + L-Cysteine <=> L-Glutamate + Mercaptopyruvate | cytosol | 2.6.1.1, 2.6.1.57, 2.6.1.27 | CP036523_1_1807 or CP036523_1_2234 | -
rxn01757_c0: L-Cysteate:2-oxoglutarate aminotransferase | 2-Oxoglutarate + L-Cysteate <=> L-Glutamate + 3-Sulfopyruvate | cytosol | 2.6.1.1, 2.6.1.57, 2.6.1.27 | CP036523_1_1807 or CP036523_1_2234 | -
rxn01906_c0: 3-Sulfino-L-alanine:2-oxoglutarate aminotransferase | 2-Oxoglutarate + 3-Sulfinoalanine <=> L-Glutamate + 3-Sulfinopyruvate | cytosol | 2.6.1.1, 2.6.1.57, 2.6.1.27 | CP036523_1_1807 or CP036523_1_2234 | -
rxn15507_c0: L-erythro-4-Hydroxyglutamate:2-oxoglutarate aminotransferase | 2-Oxoglutarate + (2S,4R)-2-amino-4-hydroxypentanedioate <=> L-Glutamate + (2R)-2-hydroxy-4-oxopentanedioate | cytosol | 2.6.1.1, 2.6.1.57, 2.6.1.27 | CP036523_1_1807 or CP036523_1_2234 | -
rxn08527_c0: fumarate reductase | Fumarate + Menaquinol 8 => Succinate + Menaquinone 8 | cytosol | 1.3.5.1 | CP036523_1_1683 | -
rxn09272_c0: fumarate reductase complex (i.e. FRD, involved in anaerobic respiration, repressed in aerobic respiration) | Succinate + Ubiquinone-8 => Fumarate + Ubiquinol-8 | cytosol | 1.3.5.1 | CP036523_1_1683 | -
rxn08528_c0: fumarate reductase | Fumarate + 2-Demethylmenaquinol 8 => Succinate + 2-Demethylmenaquinone 8 | cytosol | 1.3.5.1 | CP036523_1_1683 | -
rxn09417_c0: Succinic dehydrogenase | Succinate + Ubiquinone-6 => Fumarate + Ubiquinol-6 | cytosol | 1.3.5.1 | CP036523_1_1683 | -
rxn10619_c0: fumarate reductase | Fumarate + Menaquinol6 => Succinate + Menaquinone6 | cytosol | 1.3.5.1 | CP036523_1_1683 | -
rxn13706_c0: succinate dehydrogenase (menaquinol 7:0 proton) | Fumarate [cytosol] + mql7 [extracellular space] <=> Succinate [cytosol] + Menaquinone 7 [extracellular space] | several | 1.3.5.1 | CP036523_1_1683 | -
rxn13707_c0: succinate dehydrogenase (methylmenaquinol 7: 0proton) | Fumarate [cytosol] + methymenaquinol 7 [extracellular space] => Succinate [cytosol] + methylmenaquinone 7 [extracellular space] | several | 1.3.5.1 | CP036523_1_1683 | -